blankName (SysBioChalmers/Yarrowia_Multifactor): Thioredoxin
Organism: Yarrowia lipolytica CLIB122
4 reactions and 5 genes.

1. hydrogen peroxide reductase (thioredoxin) (550)
   hydrogen peroxide + TRX1 + 3.70458e-06 prot_Q6C399 + 7.00752e-06 prot_Q6CEJ7 => 2 H2O + TRX1-disulphide  (cytoplasm)
   Genes: YALI0B15125g and YALI0F01496g

2. hydrogen peroxide reductase (thioredoxin) (551_EXP_1)
   hydrogen peroxide [mitochondrion] + TRX1 [mitochondrion] + 9.2232e-06 prot_Q6C2G0 [cytoplasm] + 3.70458e-06 prot_Q6C399 [cytoplasm] => 2 H2O [mitochondrion] + TRX1-disulphide [mitochondrion]
   Genes: YALI0F08195g and YALI0F01496g

3. hydrogen peroxide reductase (thioredoxin) (551_EXP_2)
   hydrogen peroxide [mitochondrion] + TRX1 [mitochondrion] + 7.03922e-06 prot_Q6C4U8 [cytoplasm] => 2 H2O [mitochondrion] + TRX1-disulphide [mitochondrion]
   Genes: YALI0E23540g

4. hydrogen peroxide reductase (thioredoxin) (552)
   hydrogen peroxide [peroxisome] + TRX1 [peroxisome] + 3.70458e-06 prot_Q6C399 [cytoplasm] + 6.88627e-06 prot_Q6C4N1 [cytoplasm] => 2 H2O [peroxisome] + TRX1-disulphide [peroxisome]
   Genes: YALI0E25091g and YALI0F01496g

Genes: YALI0B15125g, YALI0F01496g, YALI0F08195g, YALI0E23540g, YALI0E25091g